Pyruvate metabolism - Salmonella enterica subsp. enterica serovar Typhimurium DT104
KEGG pathway send00620
Organism: Salmonella enterica subsp. enterica serovar Typhimurium DT104 (Prokaryotes > Bacteria > Enterobacteria > Salmonella)
Genes are placed on KEGG's reference pathway by orthology. The organism may not use every step.
Class: Metabolism > Carbohydrate metabolism

## Pyruvate oxidation, pyruvate => acetyl-CoA (module M00307, complete in this genome)
1) Pyruvate + Thiamin diphosphate => 2-(alpha-Hydroxyethyl)thiamine diphosphate. Pyruvate + Thiamin diphosphate <=> 2-(alpha-Hydroxyethyl)thiamine diphosphate + CO2 (R00014, EC 1.2.4.1). Catalysed by pyruvate dehydrogenase E1 component: aceE (DT104_01571).
2) 2-(alpha-Hydroxyethyl)thiamine diphosphate + Enzyme N6-(lipoyl)lysine <=> [Dihydrolipoyllysine-residue acetyltransferase] S-acetyldihydrolipoyllysine + Thiamin diphosphate (R03270, EC 1.2.4.1). Catalysed by pyruvate dehydrogenase E1 component: aceE.
3) [Dihydrolipoyllysine-residue acetyltransferase] S-acetyldihydrolipoyllysine <=> Acetyl-CoA + Enzyme N6-(dihydrolipoyl)lysine. Acetyl-CoA + Enzyme N6-(dihydrolipoyl)lysine <=> CoA + [Dihydrolipoyllysine-residue acetyltransferase] S-acetyldihydrolipoyllysine (R02569, EC 2.3.1.12). Catalysed by pyruvate dehydrogenase E2 component (dihydrolipoyllysine-residue acetyltransferase): aceF (DT104_01581).
Alternative to steps 1-3: Pyruvate => Acetyl-CoA. Pyruvate + CoA + NAD+ <=> Acetyl-CoA + CO2 + NADH + H+ (R00209, EC 1.2.1.104). Catalysed by pyruvate dehydrogenase E1 component: aceE; dihydrolipoyl dehydrogenase: lpdA (DT104_01591); pyruvate dehydrogenase E2 component (dihydrolipoyllysine-residue acetyltransferase): aceF. Alternatively: 2 Reduced ferredoxin + Acetyl-CoA + CO2 + 2 H+ <=> 2 Oxidized ferredoxin + Pyruvate + CoA (R01196, EC 1.2.7.1). Catalysed by pyruvate-ferredoxin/flavodoxin oxidoreductase: DT104_16221. Alternatively: Pyruvate + CoA + Oxidized flavodoxin <=> Acetyl-CoA + CO2 + Reduced flavodoxin (R10866, EC 1.2.8.1). Catalysed by pyruvate-ferredoxin/flavodoxin oxidoreductase: DT104_16221.
4) Enzyme N6-(dihydrolipoyl)lysine <=> Enzyme N6-(lipoyl)lysine. Enzyme N6-(dihydrolipoyl)lysine + NAD+ <=> Enzyme N6-(lipoyl)lysine + NADH + H+ (R07618, EC 1.8.1.4). Catalysed by dihydrolipoyl dehydrogenase: lpdA.

## Phosphate acetyltransferase-acetate kinase pathway, acetyl-CoA => acetate (module M00579, complete in this genome)
1) Acetyl-CoA <=> Acetyl phosphate. Acetyl-CoA + Orthophosphate <=> CoA + Acetyl phosphate (R00230, EC 2.3.1.8). Catalysed by phosphotransacetylase: eutD (DT104_25191); phosphate acetyltransferase: pta (DT104_23941).
2) Acetyl phosphate <=> Acetate. ATP + Acetate <=> ADP + Acetyl phosphate (R00315, EC 2.7.2.1). Catalysed by acetate kinase: ackA (DT104_23931).

## CAM (Crassulacean acid metabolism), dark (module M00168, complete in this genome)
1) Phosphoenolpyruvate + CO2 => Oxaloacetate. Orthophosphate + Oxaloacetate <=> H2O + Phosphoenolpyruvate + CO2 (R00345, EC 4.1.1.31). Catalysed by phosphoenolpyruvate carboxylase: ppc (DT104_41281).
2) Oxaloacetate <=> (S)-Malate. (S)-Malate + NAD+ <=> Oxaloacetate + NADH + H+ (R00342, EC 1.1.1.37). Catalysed by malate dehydrogenase: mdh (DT104_33511).

## Further reactions
(S)-Malate <=> Pyruvate + CO2. (S)-Malate + NADP+ <=> Pyruvate + CO2 + NADPH + H+ (R00216, EC 1.1.1.40). Catalysed by malate dehydrogenase (oxaloacetate-decarboxylating)(NADP+): maeB (DT104_25251).
Pyruvate <=> Phosphoenolpyruvate. ATP + Pyruvate + H2O <=> AMP + Phosphoenolpyruvate + Orthophosphate (R00199, EC 2.7.9.2). Catalysed by pyruvate, water dikinase: ppsA (DT104_13261).
Phosphoenolpyruvate => Pyruvate. ATP + Pyruvate <=> ADP + Phosphoenolpyruvate (R00200, EC 2.7.1.40). Catalysed by pyruvate kinase: pykA (DT104_19031), pykF (DT104_13551).
Acetyl phosphate => Acetate. Acetyl phosphate + H2O <=> Acetate + Orthophosphate (R00317, EC 3.6.1.7). Catalysed by acylphosphatase: DT104_10661.
Acetyl-CoA + Formate <=> Pyruvate. Acetyl-CoA + Formate <=> CoA + Pyruvate (R00212, EC 2.3.1.54). Catalysed by formate C-acetyltransferase: tdcE (DT104_32361), pflB (DT104_09471).
Acetate <=> Acetyl adenylate. ATP + Acetate <=> Diphosphate + Acetyl adenylate (R00316, EC 6.2.1.1). Catalysed by acetyl-CoA synthetase: acs (DT104_42701).
Acetyl adenylate <=> Acetyl-CoA. Acetyl adenylate + CoA <=> AMP + Acetyl-CoA (R00236, EC 6.2.1.1). Catalysed by acetyl-CoA synthetase: acs.
Acetyl-CoA => Acetoacetyl-CoA. 2 Acetyl-CoA <=> CoA + Acetoacetyl-CoA (R00238, EC 2.3.1.9). Catalysed by acetyl-CoA C-acetyltransferase: yqeF (DT104_30161).
Acetyl-CoA => (S)-Malate. (S)-Malate + CoA <=> Acetyl-CoA + H2O + Glyoxylate (R00472, EC 2.3.3.9). Catalysed by malate synthase: aceB (DT104_41761).
(S)-Malate <=> Pyruvate. (S)-Malate + NAD+ <=> Pyruvate + CO2 + NADH + H+ (R00214, EC 1.1.1.38). Catalysed by malate dehydrogenase (oxaloacetate-decarboxylating): sfcA (DT104_15361).
Pyruvate => Acetate. Pyruvate + Ubiquinone + H2O <=> Acetate + Ubiquinol + CO2 (R03145, EC 1.2.5.1). Catalysed by pyruvate dehydrogenase (quinone): poxB (DT104_09111).
Acetyl-CoA => Malonyl-CoA. ATP + Acetyl-CoA + HCO3- <=> ADP + Orthophosphate + Malonyl-CoA (R00742, EC 6.4.1.2). Catalysed by acetyl-CoA carboxylase, biotin carboxylase subunit: accC (DT104_33721); acetyl-CoA carboxylase carboxyl transferase subunit alpha: accA (DT104_02371); acetyl-CoA carboxylase carboxyl transferase subunit beta: accD (DT104_24221).
Acetyl-CoA => alpha-Isopropylmalate. alpha-Isopropylmalate + CoA <=> Acetyl-CoA + 3-Methyl-2-oxobutanoic acid + H2O (R01213, EC 2.3.3.13). Catalysed by 2-isopropylmalate synthase: leuA (DT104_01181).
Pyruvate <=> (R)-Lactate. (R)-Lactate + Quinone <=> Pyruvate + Hydroquinone (R11591, EC 1.1.5.12). Catalysed by D-lactate dehydrogenase (quinone): dld (DT104_22271).
(R)-Lactate <=> Pyruvate. (R)-Lactate + NAD+ <=> Pyruvate + NADH + H+ (R00704, EC 1.1.1.28). Catalysed by D-lactate dehydrogenase (quinone): dld; D-lactate dehydrogenase: ldhA (DT104_16181).
Oxaloacetate <=> Phosphoenolpyruvate. ATP + Oxaloacetate <=> ADP + Phosphoenolpyruvate + CO2 (R00341, EC 4.1.1.49). Catalysed by phosphoenolpyruvate carboxykinase (ATP): pckA (DT104_34841).
Phosphoenolpyruvate => Pyruvate. Nucleoside triphosphate + Pyruvate <=> NDP + Phosphoenolpyruvate (R02320, EC 2.7.1.40). Catalysed by pyruvate kinase: pykA, pykF.
Oxaloacetate => Pyruvate. Oxaloacetate + 2 Sodium cation <=> Pyruvate + CO2 + 2 Sodium cation (R12212, EC 7.2.4.2). Catalysed by oxaloacetate decarboxylase (Na+ extruding) subunit alpha: dcoA (DT104_07831), oadA2 (DT104_33451); carboxybiotin decarboxylase: oadB2 (DT104_00551), dcoB (DT104_07841), DT104_33441.
(S)-Malate <=> Fumarate. (S)-Malate <=> Fumarate + H2O (R01082, EC 4.2.1.2). Catalysed by fumarate hydratase D: DT104_13651; fumarate hydratase, class I: fumA (DT104_14391), fumB (DT104_42951); fumarate hydratase subunit alpha: DT104_07791; fumarate hydratase subunit beta: DT104_07781; fumarate hydratase, class II: fumC (DT104_14411).
Fumarate => Succinate. Quinone + Succinate <=> Hydroquinone + Fumarate (R02164, EC 1.3.5.1). Catalysed by succinate dehydrogenase flavoprotein subunit: frdA (DT104_43351); succinate dehydrogenase iron-sulfur subunit: frdB (DT104_43341); succinate dehydrogenase subunit C: frdC (DT104_43331); succinate dehydrogenase subunit D: frdD (DT104_43321).
(S)-Lactate => Pyruvate. (S)-Lactate + 2 Ferricytochrome c <=> Pyruvate + 2 Ferrocytochrome c + 2 H+ (R00196, EC 1.1.2.3). Catalysed by L-lactate dehydrogenase (cytochrome): lctD (DT104_36771).
Ethanol <=> Acetaldehyde. Ethanol + NADP+ <=> Acetaldehyde + NADPH + H+ (R00746, EC 1.1.1.2). Catalysed by alcohol/geraniol dehydrogenase (NADP+): DT104_44761.
Acetaldehyde <=> Acetyl-CoA. Acetaldehyde + CoA + NAD+ <=> Acetyl-CoA + NADH + H+ (R00228, EC 1.2.1.10). Catalysed by aldehyde dehydrogenase: eutE (DT104_25161); acetaldehyde dehydrogenase / alcohol dehydrogenase: adh (DT104_17191).
Acetaldehyde <=> Acetate. Acetaldehyde + NADP+ + H2O <=> Acetate + NADPH + H+ (R00711, EC 1.2.1.-). Catalysed by aldehyde dehydrogenase: aldB (DT104_36631).
Ethanol <=> Acetaldehyde. Ethanol + NAD+ <=> Acetaldehyde + NADH + H+ (R00754, EC 1.1.1.1). Catalysed by alcohol dehydrogenase: DT104_40521; S-(hydroxymethyl)glutathione dehydrogenase / alcohol dehydrogenase: adhC (DT104_15981); alcohol dehydrogenase: eutG (DT104_25141); acetaldehyde dehydrogenase / alcohol dehydrogenase: adh; alcohol dehydrogenase, propanol-preferring: adhP (DT104_15371).
(R)-S-Lactoylglutathione => (R)-Lactate. (R)-S-Lactoylglutathione + H2O <=> Glutathione + (R)-Lactate (R01736, EC 3.1.2.6). Catalysed by hydroxyacylglutathione hydrolase: gloB (DT104_02601), ycbL (DT104_09711).
(R)-Lactaldehyde <=> Methylglyoxal. (R)-Lactaldehyde + NAD+ <=> Methylglyoxal + NADH + H+ (R02527, EC 1.1.1.79). Catalysed by glyoxylate/hydroxypyruvate reductase: DT104_11141.
(R)-S-Lactoylglutathione <=> Methylglyoxal. (R)-S-Lactoylglutathione <=> Glutathione + Methylglyoxal (R02530, EC 4.4.1.5). Catalysed by lactoylglutathione lyase: gloA (DT104_14081).

## Other genes on the map
yiaE (DT104_36311): putative 2-hydroxyacid dehydrogenase [K00090; EC 1.1.1.79, 1.1.1.81, 1.1.1.215]

## Compounds on the reference map, across all species
Pyruvate; Acetyl-CoA; Acetate; Oxaloacetate; Succinate; Formate; Thiamin diphosphate; Phosphoenolpyruvate; Malonyl-CoA; Acetaldehyde; Fumarate; (S)-Malate; (S)-Lactate; Acetyl phosphate; (R)-Lactate; Acetoacetyl-CoA; (S)-Lactaldehyde; Ethanol; Methylglyoxal; (R)-Lactaldehyde; (R)-2-Hydroxybutane-1,2,4-tricarboxylate; (R)-2-Ethylmalate; alpha-Isopropylmalate; Acetylenedicarboxylate; (R)-S-Lactoylglutathione; 2-Hydroxyethylenedicarboxylate; 2-(alpha-Hydroxyethyl)thiamine diphosphate; Acetyl adenylate; 2-Propylmalate; Enzyme N6-(lipoyl)lysine; Enzyme N6-(dihydrolipoyl)lysine; [Dihydrolipoyllysine-residue acetyltransferase] S-acetyldihydrolipoyllysine

## Modules complete in this genome
Phosphate acetyltransferase-acetate kinase pathway, acetyl-CoA => acetate (M00579)
CAM (Crassulacean acid metabolism), dark (M00168)
Pyruvate oxidation, pyruvate => acetyl-CoA (M00307)

## Related pathways
Glycolysis / Gluconeogenesis; Citrate cycle (TCA cycle); Fatty acid biosynthesis; Alanine, aspartate and glutamate metabolism; Glycine, serine and threonine metabolism; Valine, leucine and isoleucine biosynthesis; Lysine biosynthesis; Glyoxylate and dicarboxylate metabolism; Propanoate metabolism; Butanoate metabolism; Nicotinate and nicotinamide metabolism
